AGORA2 Staphylococcus aureus subsp aureus DR10: Valine, leucine, and isoleucine metabolism
Organism: Staphylococcus aureus subsp aureus DR10
34 reactions and 26 genes.

1. (S)-2-methylbutanoyl-CoA:enzyme N6-(dihydrolipoyl)lysine S-(2-methylbutanoyl)transferase, EC 2.3.1.168
   2-methylbutanoyl-CoA(4-) + dihydrolipoamide <=> S-(2-Methylbutanoyl)-dihydrolipoamide + CoA  (cytosol)
   Genes: ST398NM02_RS05165

2. 3-methylbutanoyl-CoA:enzyme N6-(dihydrolipoyl)lysine, EC 2.3.1.168
   dihydrolipoamide + Isovaleryl-CoA <=> S-(2-Methylbutanoyl)-dihydrolipoamide + CoA  (cytosol)
   Genes: ST398NM02_RS05165

3. LPAMMBT2, EC 1.2.4.4
   2-Methyl-1-hydroxybutyl-TPP + lipoamide <=> S-(2-Methylbutanoyl)-dihydrolipoamide + Thiamine diphosphate  (cytosol)
   Genes: ST398NM02_RS05175 and ST398NM02_RS05170

4. Branched-chain alpha-keto acid dehydrogenase, E1 component, beta subunit (EC 1.2.4.4)
   3-methyl-2-oxobutanoate + H+ + Thiamine diphosphate => 2-Methyl-1-hydroxypropyl-TPP + CO2  (cytosol)
   Genes: ST398NM02_RS05170 and ST398NM02_RS05175

5. LPAMMPT, EC 1.2.4.4
   2-Methyl-1-hydroxypropyl-TPP + lipoamide <=> S-(2-Methylpropanoyl)-dihydrolipoamide + Thiamine diphosphate  (cytosol)
   Genes: ST398NM02_RS05175 and ST398NM02_RS05170

6. 2-methylpropanoyl-coa[c]:enzyme N6-(dihydrolipoyl)lysine, EC 2.3.1.168
   dihydrolipoamide + isobutyryl-CoA(4-) <=> S-(2-Methylpropanoyl)-dihydrolipoamide + CoA  (cytosol)
   Genes: ST398NM02_RS05165

7. 3 methyl 2 oxopentanoate decarboxylase, EC 1.2.4.4
   3-methyl-2-oxopentanoate + H+ + Thiamine diphosphate => 2-Methyl-1-hydroxybutyl-TPP + CO2  (cytosol)
   Genes: ST398NM02_RS05170 and ST398NM02_RS05175

8. 4-methyl-2-oxopentanoate decarboxylase, EC 1.2.4.4
   4-methyl-2-oxopentanoate + H+ + Thiamine diphosphate => 3-Methyl-1-hydroxybutyl-TPP + CO2  (cytosol)
   Genes: ST398NM02_RS05170 and ST398NM02_RS05175

9. LPAMMBT, EC 1.2.4.4
   3-Methyl-1-hydroxybutyl-TPP + lipoamide <=> S-(3-Methylbutanoyl)-dihydrolipoamide + Thiamine diphosphate  (cytosol)
   Genes: ST398NM02_RS05175 and ST398NM02_RS05170

10. (S)-2-Aceto-2-hydroxybutanoate pyruvate-lyase (carboxylating), EC 2.2.1.6
   2-Oxobutanoate + Hydroxy ethyl Thiamin diphosphate <=> (S)-2-Aceto-2-hydroxybutanoate + Thiamine diphosphate  (cytosol)
   Genes: 1155079.3.1607_6.peg or 1155079.3.1608_7.peg

11. (S)-2-Aceto-2-hydroxybutanoate isomerase, EC 1.1.1.86, 5.4.99.3
   (S)-2-Aceto-2-hydroxybutanoate <=> (R)-3-Hydroxy-3-methyl-2-oxopentanoate  (cytosol)
   Genes: ST398NM02_RS12460

12. (R)-2,3-Dihydroxy-3-methylpentanoate:NADP+ oxidoreductase, EC 1.1.1.86
   (R)-2,3-Dihydroxy-3-methylpentanoate + NADP+ <=> (R)-3-Hydroxy-3-methyl-2-oxopentanoate + H+ + NADPH  (cytosol)
   Genes: ST398NM02_RS12460

13. ketol-acid reductoisomerase (2-Acetolactate), EC 1.1.1.86
   (S)-2-Aceto-2-hydroxybutanoate + H+ + NADPH <=> (R)-2,3-Dihydroxy-3-methylpentanoate + NADP+  (cytosol)
   Genes: 1155079.3.1609.peg

14. Dihydroxy-acid dehydratase (2,3-dihydroxy-3-methylpentanoate), EC 4.2.1.9
   (R)-2,3-Dihydroxy-3-methylpentanoate => 3-methyl-2-oxopentanoate + H2O  (cytosol)
   Genes: 1155079.3.1606.peg

15. Isoleucine Transaminase, EC 2.6.1.42
   2-Oxoglutarate + L-isoleucine <=> 3-methyl-2-oxopentanoate + L-glutamate  (cytosol)
   Genes: 1155079.3.2129_18.peg

16. Leucine Transaminase, EC 2.6.1.42, 2.6.1.6, 2.6.1.67
   2-Oxoglutarate + L-leucine <=> 4-methyl-2-oxopentanoate + L-glutamate  (cytosol)
   Genes: 1155079.3.2129_18.peg

17. Valine Transaminase, EC 2.6.1.42, 2.6.1.6
   2-Oxoglutarate + L-valine <=> 3-methyl-2-oxobutanoate + L-glutamate  (cytosol)
   Genes: 1155079.3.2129_18.peg

18. 3-methyl-2-oxobutanoate synthase, EC 2.3.3.13, 4.1.3.12
   3-Carboxy-3-hydroxy-4-methylpentanoate + CoA + H+ <=> 3-methyl-2-oxobutanoate + Acetyl-CoA + H2O  (cytosol)
   Genes: 1155079.3.1610.peg

19. pyruvatethiamin diphosphate acetaldehydetransferase, EC 2.2.1.6
   H+ + Pyruvate + Thiamine diphosphate => CO2 + Hydroxy ethyl Thiamin diphosphate  (cytosol)
   Genes: ST398NM02_RS11605 or (ST398NM02_RS12450 and ST398NM02_RS12455) or ST398NM02_RS16465 or (ST398NM02_RS07250 and ST398NM02_RS07245)

20. 2-Acetolactate pyruvate-lyase (carboxylating), EC 2.2.1.6
   (S)-2-Acetolactate + Thiamine diphosphate <=> Hydroxy ethyl Thiamin diphosphate + Pyruvate  (cytosol)
   Genes: 1155079.3.1607_6.peg or 1155079.3.1608_7.peg

21. Lipoamide synthase, EC 1.2.4.1
   S-Acetyldihydrolipoamide + Thiamine diphosphate => Hydroxy ethyl Thiamin diphosphate + lipoamide  (cytosol)
   Genes: ST398NM02_RS07245 and ST398NM02_RS07250

22. (S)-2-methylbutanoyl-CoA:oxygen 2,3-oxidoreductase, EC 1.3.8.1
   2 2-methylbutanoyl-CoA(4-) + O2 => 2 2-methylcrotonoyl-CoA(4-) + 2 H2O  (cytosol)
   Genes: ST398NM02_RS14495 or ST398NM02_RS11530

23. acyl-CoA dehydrogenase (Isobutiryl-CoA), EC 1.3.8.1
   2 isobutyryl-CoA(4-) + O2 => 2 2-Methylprop-2-enoyl-CoA + 2 H2O  (cytosol)
   Genes: ST398NM02_RS14495 or ST398NM02_RS11530

24. dihydroxy-acid dehydratase (2,3-dihydroxy-3-methylbutanoate), EC 4.2.1.9
   (R)-2,3-Dihydroxy-3-methylbutanoate => 3-methyl-2-oxobutanoate + H2O  (cytosol)
   Genes: 1155079.3.1606.peg

25. 3 hydroxyisobutyrate dehydrogenase, EC 1.1.1.31
   3-hydroxy-2-methylpropanoate + NAD+ => 2-methyl-3-oxopropanoate + H+ + NADH  (cytosol)
   Genes: ST398NM02_RS15765 or ST398NM02_RS11780

26. (2R,3S)-3-methylmalate:NAD+ oxidoreductase
   D-erythro-3-Methylmalate + NAD+ => 2-Oxobutanoate + CO2 + NADH  (cytosol)
   Genes: 1155079.3.1611.peg

27. 3-isopropylmalate dehydrogenase (EC 1.1.1.85)
   3-Carboxy-2-hydroxy-4-methylpentanoate + NAD+ <=> 3-Carboxy-4-methyl-2-oxopentanoate + H+ + NADH  (cytosol)
   Genes: 1155079.3.1611.peg

28. 2-Oxo-4-methyl-3-carboxypentanoate decarboxylation, EC 1.1.1.85
   3-Carboxy-4-methyl-2-oxopentanoate + H+ => 4-methyl-2-oxopentanoate + CO2  (cytosol)

29. 3-isopropylmalate dehydratase, EC 4.2.1.33
   3-Carboxy-2-hydroxy-4-methylpentanoate <=> 2-Isopropylmaleate + H2O  (cytosol)
   Genes: 1155079.3.1612_15.peg or 1155079.3.1613_16.peg

30. 2-isopropylmalate hydratase, EC 4.2.1.33
   2-Isopropylmaleate + H2O <=> 3-Carboxy-3-hydroxy-4-methylpentanoate  (cytosol)
   Genes: 1155079.3.1612_15.peg or 1155079.3.1613_16.peg

31. ketol-acid reductoisomerase (2,3-dihydroxy-3-methylbutanoate), EC 1.1.1.86
   (R)-2,3-Dihydroxy-3-methylbutanoate + NADP+ <=> (S)-2-Acetolactate + H+ + NADPH  (cytosol)
   Genes: 1155079.3.1609.peg

32. (S)-2-Acetolactate isomerase, EC 5.4.99.3, 1.1.1.86
   (S)-2-Acetolactate <=> 2-Oxo-3-hydroxyisovalerate  (cytosol)
   Genes: 1155079.3.1609.peg

33. ketol-acid reductoisomerase (2,3-dihydroxy-3-methylbutanoate), EC 1.1.1.86
   (R)-2,3-Dihydroxy-3-methylbutanoate + NADP+ <=> 2-Oxo-3-hydroxyisovalerate + H+ + NADPH  (cytosol)
   Genes: 1155079.3.1609.peg

34. 2-Methylacetyl-CoA thiolase, EC 2.3.1.16
   2-methylacetoacetyl-CoA(4-) + CoA => Acetyl-CoA + Propanoyl-CoA  (cytosol)
   Genes: ST398NM02_RS09320 or ST398NM02_RS11775 or ST398NM02_RS15430

Genes: ST398NM02_RS12460, ST398NM02_RS05165, ST398NM02_RS05170, ST398NM02_RS05175, 1155079.3.1610.peg, 1155079.3.1607_6.peg, 1155079.3.1608_7.peg, ST398NM02_RS11605, ST398NM02_RS12450, ST398NM02_RS12455, ST398NM02_RS16465, ST398NM02_RS07250, ST398NM02_RS07245, ST398NM02_RS14495, ST398NM02_RS11530, 1155079.3.1609.peg, 1155079.3.1606.peg, ST398NM02_RS15765, ST398NM02_RS11780, 1155079.3.2129_18.peg, 1155079.3.1611.peg, 1155079.3.1612_15.peg, 1155079.3.1613_16.peg, ST398NM02_RS09320, ST398NM02_RS11775, ST398NM02_RS15430